Microbial metabolism in diverse environments - Arthrobacter sp. YN (part 1 of 2)
KEGG pathway arn01120
Organism: Arthrobacter sp. YN (Prokaryotes > Bacteria > Actinomycetota > Arthrobacter)
Genes are placed on KEGG's reference pathway by orthology. The organism may not use every step.
Only part of this genome's gene assignments is listed here.
Class: Pathway map

Pentose phosphate pathway (Pentose phosphate cycle) (module M00004, complete in this genome):
1. beta-D-Glucose 6-phosphate <=> D-Glucono-1,5-lactone 6-phosphate. beta-D-Glucose 6-phosphate + NADP+ <=> D-Glucono-1,5-lactone 6-phosphate + NADPH + H+ (R02736, EC 1.1.1.363, 1.1.1.49). Catalysed by glucose-6-phosphate 1-dehydrogenase: CGK93_11200, CGK93_12215, CGK93_14440. Alternatively: beta-D-Glucose 6-phosphate + NAD+ <=> D-Glucono-1,5-lactone 6-phosphate + NADH + H+ (R10907, EC 1.1.1.363). Catalysed by glucose-6-phosphate 1-dehydrogenase: CGK93_11200, CGK93_12215, CGK93_14440.
2. D-Glucono-1,5-lactone 6-phosphate <=> 6-Phospho-D-gluconate. D-Glucono-1,5-lactone 6-phosphate + H2O <=> 6-Phospho-D-gluconate (R02035, EC 3.1.1.31). Catalysed by 6-phosphogluconolactonase: pgl (CGK93_12205).
3. 6-Phospho-D-gluconate <=> D-Ribulose 5-phosphate. 6-Phospho-D-gluconate + NADP+ <=> D-Ribulose 5-phosphate + CO2 + NADPH + H+ (R01528, EC 1.1.1.44). Catalysed by 6-phosphogluconate dehydrogenase: gnd (CGK93_00025), CGK93_13895. Alternatively: 6-Phospho-D-gluconate + NAD+ <=> D-Ribulose 5-phosphate + CO2 + NADH + H+ (R10221, EC 1.1.1.343). Catalysed by 6-phosphogluconate dehydrogenase: gnd, CGK93_13895.
4. D-Ribulose 5-phosphate <=> D-Xylulose 5-phosphate (R01529, EC 5.1.3.1). Catalysed by ribulose-phosphate 3-epimerase: rpe (CGK93_09570).
5. From the product of step 3: D-Ribulose 5-phosphate <=> D-Ribose 5-phosphate. D-Ribose 5-phosphate <=> D-Ribulose 5-phosphate (R01056, EC 5.3.1.6). Catalysed by ribose 5-phosphate isomerase B: CGK93_05740, CGK93_09915, CGK93_13730.
6. D-Ribose 5-phosphate + D-Xylulose 5-phosphate <=> Sedoheptulose 7-phosphate + D-Glyceraldehyde 3-phosphate. Sedoheptulose 7-phosphate + D-Glyceraldehyde 3-phosphate <=> D-Ribose 5-phosphate + D-Xylulose 5-phosphate (R01641, EC 2.2.1.1). Catalysed by transketolase: CGK93_10040, CGK93_10045, CGK93_12230.
7. Sedoheptulose 7-phosphate + D-Glyceraldehyde 3-phosphate <=> D-Erythrose 4-phosphate + D-Fructose 6-phosphate (R08575, EC 2.2.1.2). Catalysed by transaldolase: tal (CGK93_12225).
8. D-Erythrose 4-phosphate + D-Xylulose 5-phosphate <=> D-Fructose 6-phosphate + D-Glyceraldehyde 3-phosphate. D-Fructose 6-phosphate + D-Glyceraldehyde 3-phosphate <=> D-Erythrose 4-phosphate + D-Xylulose 5-phosphate (R01067, EC 2.2.1.1). Catalysed by transketolase: CGK93_10040, CGK93_10045, CGK93_12230.
9. D-Fructose 6-phosphate <=> alpha-D-Glucose 6-phosphate. alpha-D-Glucose 6-phosphate <=> D-Fructose 6-phosphate (R13199, EC 5.3.1.9). Catalysed by glucose-6-phosphate isomerase: CGK93_12220.
10. alpha-D-Glucose 6-phosphate <=> beta-D-Glucose 6-phosphate (R02739, EC 5.3.1.9). Catalysed by glucose-6-phosphate isomerase: CGK93_12220.

Benzoate degradation, benzoate => catechol / methylbenzoate => methylcatechol (module M00551, complete in this genome):
1. Benzoate <=> (1R,6S)-1,6-Dihydroxycyclohexa-2,4-diene-1-carboxylate. Benzoate + NADH + H+ + Oxygen <=> (1R,6S)-1,6-Dihydroxycyclohexa-2,4-diene-1-carboxylate + NAD+ (R05621, EC 1.14.12.10). Catalysed by benzoate/toluate 1,2-dioxygenase subunit alpha: benA (CGK93_10495); benzoate/toluate 1,2-dioxygenase subunit beta: benB (CGK93_10500).
2. (1R,6S)-1,6-Dihydroxycyclohexa-2,4-diene-1-carboxylate <=> Catechol. (1R,6S)-1,6-Dihydroxycyclohexa-2,4-diene-1-carboxylate + NAD+ <=> Catechol + NADH + CO2 + H+ (R00813, EC 1.3.1.25). Catalysed by dihydroxycyclohexadiene carboxylate dehydrogenase: benD (CGK93_10510).
3. New starting compound: Toluate <=> cis-1,2-Dihydroxy-4-methylcyclohexa-3,5-diene-1-carboxylate. Toluate + Oxygen + NADH + H+ <=> cis-1,2-Dihydroxy-4-methylcyclohexa-3,5-diene-1-carboxylate + NAD+ (R05290, EC 1.14.12.-). Catalysed by benzoate/toluate 1,2-dioxygenase subunit alpha: benA; benzoate/toluate 1,2-dioxygenase subunit beta: benB.
4. cis-1,2-Dihydroxy-4-methylcyclohexa-3,5-diene-1-carboxylate <=> 4-Methylcatechol. cis-1,2-Dihydroxy-4-methylcyclohexa-3,5-diene-1-carboxylate + NAD+ <=> 4-Methylcatechol + CO2 + NADH + H+ (R05292, EC 1.3.1.67). Catalysed by dihydroxycyclohexadiene carboxylate dehydrogenase: benD.
5. New starting compound: o-Toluate <=> 1,2-Dihydroxy-6-methylcyclohexa-3,5-dienecarboxylate. o-Toluate + Oxygen + NADH + H+ <=> 1,2-Dihydroxy-6-methylcyclohexa-3,5-dienecarboxylate + NAD+ (R05428, EC 1.14.12.-). Catalysed by benzoate/toluate 1,2-dioxygenase subunit alpha: benA; benzoate/toluate 1,2-dioxygenase subunit beta: benB.
6. 1,2-Dihydroxy-6-methylcyclohexa-3,5-dienecarboxylate <=> 2,3-Dihydroxytoluene. 1,2-Dihydroxy-6-methylcyclohexa-3,5-dienecarboxylate + NAD+ <=> 2,3-Dihydroxytoluene + NADH + CO2 + H+ (R05314, EC 1.3.1.68). Catalysed by dihydroxycyclohexadiene carboxylate dehydrogenase: benD.
7. New starting compound: m-Methylbenzoate <=> 1,6-Dihydroxy-5-methylcyclohexa-2,4-dienecarboxylate. m-Methylbenzoate + NADH + Oxygen + H+ <=> 1,6-Dihydroxy-5-methylcyclohexa-2,4-dienecarboxylate + NAD+ (R05665, EC 1.14.12.-). Catalysed by benzoate/toluate 1,2-dioxygenase subunit alpha: benA; benzoate/toluate 1,2-dioxygenase subunit beta: benB.
8. 1,6-Dihydroxy-5-methylcyclohexa-2,4-dienecarboxylate <=> 2,3-Dihydroxytoluene. 1,6-Dihydroxy-5-methylcyclohexa-2,4-dienecarboxylate + NAD+ <=> 2,3-Dihydroxytoluene + CO2 + NADH + H+ (R05309, EC 1.3.1.-). Catalysed by dihydroxycyclohexadiene carboxylate dehydrogenase: benD.

Formaldehyde assimilation, ribulose monophosphate pathway (module M00345, complete in this genome):
1. D-Ribulose 5-phosphate + Formaldehyde <=> D-arabino-Hex-3-ulose 6-phosphate (R05338, EC 4.1.2.43). Catalysed by 3-hexulose-6-phosphate synthase: hxlA (CGK93_01940).
2. D-arabino-Hex-3-ulose 6-phosphate <=> D-Fructose 6-phosphate (R05339, EC 5.3.1.27). Catalysed by 6-phospho-3-hexuloisomerase: hxlB (CGK93_01945).
3. D-Fructose 6-phosphate <=> D-Fructose 1,6-bisphosphate. ATP + D-Fructose 6-phosphate <=> ADP + D-Fructose 1,6-bisphosphate (R00756, EC 2.7.1.11). Catalysed by ATP-dependent phosphofructokinase / diphosphate-dependent phosphofructokinase: CGK93_16960.
4. D-Fructose 1,6-bisphosphate <=> D-Glyceraldehyde 3-phosphate. D-Fructose 1,6-bisphosphate <=> Glycerone phosphate + D-Glyceraldehyde 3-phosphate (R01068, EC 4.1.2.13). Catalysed by fructose-bisphosphate aldolase, class II: CGK93_02920, CGK93_07615.

Assimilatory nitrate reduction, nitrate => ammonia (module M00531, complete in this genome):
1. Nitrate <=> Nitrite. Reaction R00791 or R00794 or R00796 or R00798.
2. Nitrite <=> Ammonia. Ammonia + 3 NAD+ + 2 H2O <=> Nitrite + 3 NADH + 3 H+ (R00787, EC 1.7.1.15, 1.7.1.4). Catalysed by nitrite reductase (NADH) small subunit: nirD (CGK93_07265); nitrite reductase [NAD(P)H] small subunit: CGK93_18305; nitrite reductase [NAD(P)H] large subunit: CGK93_18310. Alternatively: Ammonia + 3 NADP+ + 2 H2O <=> Nitrite + 3 NADPH + 3 H+ (R00789, EC 1.7.1.4). Catalysed by nitrite reductase [NAD(P)H] small subunit: CGK93_18305; nitrite reductase [NAD(P)H] large subunit: CGK93_18310.

CAM (Crassulacean acid metabolism), dark (module M00168, complete in this genome):
1. Phosphoenolpyruvate + CO2 <=> Oxaloacetate. Orthophosphate + Oxaloacetate <=> H2O + Phosphoenolpyruvate + CO2 (R00345, EC 4.1.1.31). Catalysed by phosphoenolpyruvate carboxylase: CGK93_03980.
2. Oxaloacetate <=> (S)-Malate. (S)-Malate + NAD+ <=> Oxaloacetate + NADH + H+ (R00342, EC 1.1.1.37). Catalysed by malate dehydrogenase: CGK93_03060.

Reductive pentose phosphate cycle (Calvin cycle) (module M00165, partly present):
1. CO2 + D-Ribulose 1,5-bisphosphate <=> 3-Phospho-D-glycerate. Reaction R00024.
2. 3-Phospho-D-glycerate <=> 3-Phospho-D-glyceroyl phosphate. ATP + 3-Phospho-D-glycerate <=> ADP + 3-Phospho-D-glyceroyl phosphate (R01512, EC 2.7.2.3). Catalysed by phosphoglycerate kinase: pgk (CGK93_12185).
3. 3-Phospho-D-glyceroyl phosphate <=> D-Glyceraldehyde 3-phosphate. D-Glyceraldehyde 3-phosphate + Orthophosphate + NAD+ <=> 3-Phospho-D-glyceroyl phosphate + NADH + H+ (R01061, EC 1.2.1.12). Catalysed by glyceraldehyde 3-phosphate dehydrogenase (phosphorylating): gap (CGK93_12180), gap (CGK93_13850).
4. D-Glyceraldehyde 3-phosphate <=> Glycerone phosphate (R01015, EC 5.3.1.1). Catalysed by triosephosphate isomerase (TIM): CGK93_12190.
5. D-Glyceraldehyde 3-phosphate + Glycerone phosphate <=> D-Fructose 1,6-bisphosphate. Reaction R01068 (CGK93_02920, CGK93_07615), as in step 4 of module M00345.
6. D-Fructose 1,6-bisphosphate <=> D-Fructose 6-phosphate. D-Fructose 1,6-bisphosphate + H2O <=> D-Fructose 6-phosphate + Orthophosphate (R00762, EC 3.1.3.11). Catalysed by fructose-1,6-bisphosphatase II: glpX (CGK93_06860).
7. D-Fructose 6-phosphate + D-Glyceraldehyde 3-phosphate <=> D-Erythrose 4-phosphate + D-Xylulose 5-phosphate. Reaction R01067 (CGK93_10040, CGK93_10045, CGK93_12230), as in step 8 of module M00004.
8. D-Erythrose 4-phosphate + Glycerone phosphate <=> Sedoheptulose 1,7-bisphosphate. Sedoheptulose 1,7-bisphosphate <=> Glycerone phosphate + D-Erythrose 4-phosphate (R01829, EC 4.1.2.13). Catalysed by fructose-bisphosphate aldolase, class II: CGK93_02920, CGK93_07615.
9. From the product of step 7: D-Erythrose 4-phosphate + D-Fructose 6-phosphate <=> Sedoheptulose 7-phosphate + D-Glyceraldehyde 3-phosphate. Reaction R08575 (tal), as in step 7 of module M00004.
10. From the product of step 8: Sedoheptulose 1,7-bisphosphate <=> Sedoheptulose 7-phosphate. Reaction R01845.
11. Sedoheptulose 7-phosphate + D-Glyceraldehyde 3-phosphate <=> D-Ribose 5-phosphate + D-Xylulose 5-phosphate. Reaction R01641 (CGK93_10040, CGK93_10045, CGK93_12230), as in step 6 of module M00004.
12. D-Ribose 5-phosphate <=> D-Ribulose 5-phosphate. Reaction R01056 (CGK93_05740, CGK93_09915, CGK93_13730), as in step 5 of module M00004.
13. From the product of step 11: D-Xylulose 5-phosphate <=> D-Ribulose 5-phosphate. Reaction R01529 (rpe), as in step 4 of module M00004.
14. D-Ribulose 5-phosphate <=> D-Ribulose 1,5-bisphosphate. Reaction R01523.

Formaldehyde assimilation, serine pathway (module M00346, partly present):
1. Glycine <=> L-Serine. 5,10-Methylenetetrahydrofolate + Glycine + H2O <=> Tetrahydrofolate + L-Serine (R00945, EC 2.1.2.1). Catalysed by glycine hydroxymethyltransferase: CGK93_06490, CGK93_21280, CGK93_22505.
2. L-Serine <=> Hydroxypyruvate. L-Serine + Glyoxylate <=> Hydroxypyruvate + Glycine (R00588, EC 2.6.1.45). Catalysed by alanine-glyoxylate transaminase / serine-glyoxylate transaminase / serine-pyruvate transaminase: CGK93_19790.
3. Hydroxypyruvate <=> D-Glycerate. D-Glycerate + NAD+ <=> Hydroxypyruvate + NADH + H+ (R01388, EC 1.1.1.26). Catalysed by glyoxylate reductase: CGK93_11560.
4. D-Glycerate <=> 2-Phospho-D-glycerate. D-Glycerate + ATP <=> 2-Phospho-D-glycerate + ADP (R08572, EC 2.7.1.165). Catalysed by glycerate 2-kinase: CGK93_00425, CGK93_10720, CGK93_19735.
5. 2-Phospho-D-glycerate <=> Phosphoenolpyruvate. 2-Phospho-D-glycerate <=> Phosphoenolpyruvate + H2O (R00658, EC 4.2.1.11). Catalysed by enolase 1/2/3: CGK93_06665.
6. Phosphoenolpyruvate <=> Oxaloacetate. Reaction R00345 (CGK93_03980), as in step 1 of module M00168.
7. Oxaloacetate <=> (S)-Malate. Reaction R00342 (CGK93_03060), as in step 2 of module M00168.
8. (S)-Malate <=> L-Malyl-CoA. Reaction R01256.
9. L-Malyl-CoA <=> Glyoxylate. Reaction R00473.
10. Glyoxylate <=> Glycine. Reaction R00588 (CGK93_19790), as in step 2 of module M00346.

Phenylacetate degradation, phenylaxetate => acetyl-CoA/succinyl-CoA (module M00878, partly present):
1. Phenylacetic acid <=> Phenylacetyl-CoA. ATP + Phenylacetic acid + CoA <=> AMP + Diphosphate + Phenylacetyl-CoA (R02539, EC 6.2.1.30). Catalysed by phenylacetate-CoA ligase: paaF (CGK93_18220).
2. Phenylacetyl-CoA <=> 2-(1,2-Epoxy-1,2-dihydrophenyl)acetyl-CoA. Phenylacetyl-CoA + Oxygen + NADPH + H+ <=> 2-(1,2-Epoxy-1,2-dihydrophenyl)acetyl-CoA + H2O + NADP+ (R09838, EC 1.14.13.149). Catalysed by ring-1,2-phenylacetyl-CoA epoxidase subunit PaaA: CGK93_18040; ring-1,2-phenylacetyl-CoA epoxidase subunit PaaC: paaI (CGK93_18030); ring-1,2-phenylacetyl-CoA epoxidase subunit PaaD: paaJ (CGK93_18025).
3. 2-(1,2-Epoxy-1,2-dihydrophenyl)acetyl-CoA <=> 2-Oxepin-2(3H)-ylideneacetyl-CoA. Reaction R09837.
4. 2-Oxepin-2(3H)-ylideneacetyl-CoA <=> 3-Oxo-5,6-dehydrosuberyl-CoA semialdehyde. 2-Oxepin-2(3H)-ylideneacetyl-CoA + H2O <=> 3-Oxo-5,6-dehydrosuberyl-CoA semialdehyde (R09836, EC 3.3.2.12). Catalysed by oxepin-CoA hydrolase / 3-oxo-5,6-dehydrosuberyl-CoA semialdehyde dehydrogenase: CGK93_18230.
5. 3-Oxo-5,6-dehydrosuberyl-CoA semialdehyde <=> 3-Oxo-5,6-dehydrosuberyl-CoA. 3-Oxo-5,6-dehydrosuberyl-CoA semialdehyde + NADP+ + H2O <=> 3-Oxo-5,6-dehydrosuberyl-CoA + NADPH + H+ (R09820, EC 1.2.1.91). Catalysed by oxepin-CoA hydrolase / 3-oxo-5,6-dehydrosuberyl-CoA semialdehyde dehydrogenase: CGK93_18230.
6. 3-Oxo-5,6-dehydrosuberyl-CoA <=> 5-Carboxy-2-pentenoyl-CoA. Reaction R09839.
7. 5-Carboxy-2-pentenoyl-CoA <=> (3S)-3-Hydroxyadipyl-CoA. 5-Carboxy-2-pentenoyl-CoA + H2O <=> (3S)-3-Hydroxyadipyl-CoA (R06942, EC 4.2.1.17). Catalysed by enoyl-CoA hydratase: CGK93_02540.
8. (3S)-3-Hydroxyadipyl-CoA <=> 3-Oxoadipyl-CoA. (3S)-3-Hydroxyadipyl-CoA + NAD+ <=> 3-Oxoadipyl-CoA + NADH + H+ (R06941, EC 1.1.1.157). Catalysed by 3-hydroxybutyryl-CoA dehydrogenase: CGK93_05745, CGK93_18255.
9. 3-Oxoadipyl-CoA <=> Succinyl-CoA. Succinyl-CoA + Acetyl-CoA <=> CoA + 3-Oxoadipyl-CoA (R00829, EC 2.3.1.16). Catalysed by acetyl-CoA acyltransferase: CGK93_09235.

Lysine degradation, bacteria, L-lysine => glutarate => succinate/acetyl-CoA (module M00957, partly present):
1. L-Lysine <=> 5-Aminopentanamide. L-Lysine + Oxygen <=> 5-Aminopentanamide + CO2 + H2O (R00449, EC 1.13.12.2). Catalysed by lysine 2-monooxygenase: CGK93_06470.
2. 5-Aminopentanamide <=> 5-Aminopentanoate. Reaction R02273.
3. 5-Aminopentanoate <=> 5-Oxopentanoate. 5-Aminopentanoate + 2-Oxoglutarate <=> 5-Oxopentanoate + L-Glutamate (R02274, EC 2.6.1.48). Catalysed by 4-aminobutyrate aminotransferase / (S)-3-amino-2-methylpropionate transaminase / 5-aminovalerate transaminase: gabT (CGK93_17435).
4. 5-Oxopentanoate <=> Glutarate. 5-Oxopentanoate + NAD+ + H2O <=> Glutarate + NADH + H+ (R02401, EC 1.2.1.20). Catalysed by succinate-semialdehyde dehydrogenase / glutarate-semialdehyde dehydrogenase: CGK93_03410, CGK93_06985, CGK93_11080.
5. Glutarate + 2-Oxoglutarate <=> (S)-2-Hydroxyglutarate + Succinate. Reaction R12216.
6. (S)-2-Hydroxyglutarate <=> 2-Oxoglutarate. (S)-2-Hydroxyglutarate + Quinone <=> 2-Oxoglutarate + Hydroquinone (R12217, EC 1.1.5.13). Catalysed by (S)-2-hydroxyglutarate dehydrogenase: CGK93_05015.
7. From the product of step 4: Glutarate <=> Glutaryl-CoA. Reaction R13035.
8. Glutaryl-CoA <=> Crotonoyl-CoA. Glutaryl-CoA + Electron-transferring flavoprotein <=> Crotonoyl-CoA + Reduced electron-transferring flavoprotein + CO2 (R02488, EC 1.3.8.6). Catalysed by glutaryl-CoA dehydrogenase: CGK93_02600, CGK93_03925, CGK93_04990, CGK93_07770, CGK93_17215.
9. Crotonoyl-CoA <=> (S)-3-Hydroxybutanoyl-CoA. (S)-3-Hydroxybutanoyl-CoA <=> Crotonoyl-CoA + H2O (R03026, EC 4.2.1.17). Catalysed by enoyl-CoA hydratase: CGK93_02540.
10. (S)-3-Hydroxybutanoyl-CoA <=> Acetoacetyl-CoA. Reaction R01975.
11. Acetoacetyl-CoA <=> Acetyl-CoA. 2 Acetyl-CoA <=> CoA + Acetoacetyl-CoA (R00238, EC 2.3.1.16, 2.3.1.9). Catalysed by acetyl-CoA C-acetyltransferase: CGK93_02385, CGK93_12465, CGK93_16875; acetyl-CoA acyltransferase: CGK93_09235.

Methylcitrate cycle (module M00982, partly present):
1. Oxaloacetate + Propanoyl-CoA <=> 2-Methylcitrate. 2-Methylcitrate + CoA <=> Propanoyl-CoA + Oxaloacetate + H2O (R00931, EC 2.3.3.5). Catalysed by 2-methylcitrate synthase: CGK93_08575.
2. 2-Methylcitrate <=> 2-Methyl-trans-aconitate. Reaction R11263.
3. 2-Methyl-trans-aconitate <=> (Z)-But-2-ene-1,2,3-tricarboxylate. Reaction R11264.
Alternative to steps 2-3: 2-Methylcitrate <=> (Z)-But-2-ene-1,2,3-tricarboxylate. 2-Methylcitrate <=> (Z)-But-2-ene-1,2,3-tricarboxylate + H2O (R04424, EC 4.2.1.79). Catalysed by 2-methylcitrate dehydratase: CGK93_08585.
4. (Z)-But-2-ene-1,2,3-tricarboxylate <=> (2S,3R)-3-Hydroxybutane-1,2,3-tricarboxylate. Reaction R04425.
5. (2S,3R)-3-Hydroxybutane-1,2,3-tricarboxylate <=> Succinate. (2S,3R)-3-Hydroxybutane-1,2,3-tricarboxylate <=> Pyruvate + Succinate (R00409, EC 4.1.3.30). Catalysed by isocitrate/methylisocitrate lyase: CGK93_03820; methylisocitrate lyase: prpB (CGK93_08580).
6. Succinate <=> Fumarate. Quinone + Succinate <=> Hydroquinone + Fumarate (R02164, EC 1.3.5.1). Catalysed by succinate dehydrogenase flavoprotein subunit: CGK93_03050, CGK93_06575; succinate dehydrogenase iron-sulfur subunit: CGK93_06570; succinate dehydrogenase cytochrome b subunit: sdhC (CGK93_06585).
7. Fumarate <=> (S)-Malate. (S)-Malate <=> Fumarate + H2O (R01082, EC 4.2.1.2). Catalysed by fumarate hydratase, class II: aspA (CGK93_06845).
8. (S)-Malate <=> Oxaloacetate. Reaction R00342 (CGK93_03060), as in step 2 of module M00168. Alternatively: (S)-Malate + Quinone <=> Oxaloacetate + Hydroquinone (R00361, EC 1.1.5.4). Catalysed by malate dehydrogenase (quinone): CGK93_14745.

Semi-phosphorylative Entner-Doudoroff pathway, gluconate => glycerate-3P (module M00308, partly present):
1. D-Gluconic acid <=> 2-Dehydro-3-deoxy-D-gluconate. Reaction R01538.
2. 2-Dehydro-3-deoxy-D-gluconate <=> 2-Dehydro-3-deoxy-6-phospho-D-gluconate. ATP + 2-Dehydro-3-deoxy-D-gluconate <=> ADP + 2-Dehydro-3-deoxy-6-phospho-D-gluconate (R01541, EC 2.7.1.45). Catalysed by 2-dehydro-3-deoxygluconokinase: CGK93_22355.
3. 2-Dehydro-3-deoxy-6-phospho-D-gluconate <=> D-Glyceraldehyde 3-phosphate + Pyruvate (R05605, EC 4.1.2.14). Catalysed by 2-dehydro-3-deoxyphosphogluconate aldolase / (4S)-4-hydroxy-2-oxoglutarate aldolase: CGK93_22135, CGK93_22350.
4. D-Glyceraldehyde 3-phosphate <=> 3-Phospho-D-glyceroyl phosphate. Reaction R01061 (gap), as in step 3 of module M00165.
5. 3-Phospho-D-glyceroyl phosphate <=> 3-Phospho-D-glycerate. Reaction R01512 (pgk), as in step 2 of module M00165.

Assimilatory sulfate reduction, sulfate => H2S (module M00176, partly present):
1. Sulfate <=> Adenylyl sulfate. ATP + Sulfate <=> Diphosphate + Adenylyl sulfate (R00529, EC 2.7.7.4). Catalysed by sulfate adenylyltransferase subunit 1: CGK93_17580; sulfate adenylyltransferase subunit 2: CGK93_17585.
2. Adenylyl sulfate <=> 3'-Phosphoadenylyl sulfate. Reaction R00509.
3. 3'-Phosphoadenylyl sulfate <=> Sulfite. Thioredoxin + 3'-Phosphoadenylyl sulfate <=> Thioredoxin disulfide + Sulfite + Adenosine 3',5'-bisphosphate (R02021, EC 1.8.4.8). Catalysed by phosphoadenosine phosphosulfate reductase: CGK93_17590.
4. Sulfite <=> Hydrogen sulfide. Hydrogen sulfide + 6 Oxidized ferredoxin + 3 H2O <=> Sulfite + 6 Reduced ferredoxin + 6 H+ (R00859, EC 1.8.7.1). Catalysed by sulfite reductase (ferredoxin): CGK93_17595.

Homoprotocatechuate degradation, homoprotocatechuate => 2-oxohept-3-enedioate (module M00533, partly present):
1. 3,4-Dihydroxyphenylacetate <=> 2-Hydroxy-5-carboxymethylmuconate semialdehyde. Reaction R03303.
2. 2-Hydroxy-5-carboxymethylmuconate semialdehyde <=> 5-Carboxymethyl-2-hydroxymuconate. 2-Hydroxy-5-carboxymethylmuconate semialdehyde + NAD+ + H2O <=> 5-Carboxymethyl-2-hydroxymuconate + NADH + H+ (R04418, EC 1.2.1.60). Catalysed by 5-carboxymethyl-2-hydroxymuconic-semialdehyde dehydrogenase: hpaE (CGK93_21750).
3. 5-Carboxymethyl-2-hydroxymuconate <=> 5-Carboxy-2-oxohept-3-enedioate. Reaction R04379.
4. 5-Carboxy-2-oxohept-3-enedioate <=> 2-Hydroxyhepta-2,4-dienedioate. 5-Carboxy-2-oxohept-3-enedioate <=> 2-Hydroxyhepta-2,4-dienedioate + CO2 (R04380, EC 4.1.1.68). Catalysed by 5-oxopent-3-ene-1,2,5-tricarboxylate decarboxylase / 2-hydroxyhepta-2,4-diene-1,7-dioate isomerase: CGK93_21760.
5. 2-Hydroxyhepta-2,4-dienedioate <=> 2-Oxohept-3-enedioate. 2-Oxohept-3-enedioate <=> 2-Hydroxyhepta-2,4-dienedioate (R04134, EC 5.3.3.-). Catalysed by 5-oxopent-3-ene-1,2,5-tricarboxylate decarboxylase / 2-hydroxyhepta-2,4-diene-1,7-dioate isomerase: CGK93_21760.

Catechol ortho-cleavage, catechol => 3-oxoadipate (module M00568, partly present):
1. Catechol <=> cis,cis-Muconate. Catechol + Oxygen <=> cis,cis-Muconate (R00817, EC 1.13.11.1). Catalysed by catechol 1,2-dioxygenase: catA (CGK93_10490).
2. cis,cis-Muconate <=> (S)-5-Oxo-2,5-dihydrofuran-2-acetate. Reaction R06989.
3. (S)-5-Oxo-2,5-dihydrofuran-2-acetate <=> 2-Oxo-2,3-dihydrofuran-5-acetate (R06990, EC 5.3.3.4). Catalysed by muconolactone D-isomerase: catC (CGK93_10480).
4. 2-Oxo-2,3-dihydrofuran-5-acetate <=> 3-Oxoadipate. 2-Oxo-2,3-dihydrofuran-5-acetate + H2O <=> 3-Oxoadipate (R02991, EC 3.1.1.24). Catalysed by 3-oxoadipate enol-lactonase: CGK93_22670.

Further reactions:
Acetyl-CoA <=> Malonyl-CoA. ATP + Acetyl-CoA + HCO3- <=> ADP + Orthophosphate + Malonyl-CoA (R00742, EC 6.4.1.2). Catalysed by acetyl-CoA/propionyl-CoA/long-chain acyl-CoA carboxylase, biotin carboxylase, biotin carboxyl carrier protein: CGK93_00340, CGK93_07320.
3-Hydroxypropionyl-CoA <=> Propenoyl-CoA. 3-Hydroxypropionyl-CoA <=> Propenoyl-CoA + H2O (R03045, EC 4.2.1.17). Catalysed by enoyl-CoA hydratase: CGK93_02540.
Propanoyl-CoA <=> (S)-Methylmalonyl-CoA. ATP + Propanoyl-CoA + HCO3- <=> ADP + Orthophosphate + (S)-Methylmalonyl-CoA (R01859, EC 6.4.1.3). Catalysed by acetyl-CoA/propionyl-CoA/long-chain acyl-CoA carboxylase, biotin carboxylase, biotin carboxyl carrier protein: CGK93_00340, CGK93_07320.
Catechol <=> 2-Hydroxymuconate semialdehyde. Catechol + Oxygen <=> 2-Hydroxymuconate semialdehyde (R00816, EC 1.13.11.2). Catalysed by catechol 2,3-dioxygenase: CGK93_11850; catechol 2,3-dioxygenase: CGK93_14415.
4-Methylcatechol <=> 2-Hydroxy-5-methyl-cis,cis-muconic semialdehyde. 4-Methylcatechol + Oxygen <=> 2-Hydroxy-5-methyl-cis,cis-muconic semialdehyde (R05295, EC 1.13.11.2). Catalysed by catechol 2,3-dioxygenase: CGK93_11850; catechol 2,3-dioxygenase: CGK93_14415.
Pyruvate <=> Oxaloacetate. ATP + Pyruvate + HCO3- <=> ADP + Orthophosphate + Oxaloacetate (R00344, EC 6.4.1.1). Catalysed by pyruvate carboxylase: CGK93_08710.
Succinate <=> Succinyl-CoA. ATP + Succinate + CoA <=> ADP + Orthophosphate + Succinyl-CoA (R00405, EC 6.2.1.5). Catalysed by succinyl-CoA synthetase alpha subunit: CGK93_05405; succinyl-CoA synthetase beta subunit: CGK93_05400.
2-Oxoglutarate <=> Isocitrate. Isocitrate + NADP+ <=> 2-Oxoglutarate + CO2 + NADPH + H+ (R00267, EC 1.1.1.42). Catalysed by isocitrate dehydrogenase: CGK93_06345.
Oxaloacetate + Acetyl-CoA <=> Citrate. Citrate + CoA <=> Acetyl-CoA + H2O + Oxaloacetate (R00351, EC 2.3.3.1, 2.3.3.5). Catalysed by citrate synthase: CGK93_10090, CGK93_16100; 2-methylcitrate synthase: CGK93_08575.
Isocitrate <=> Oxalosuccinate. Isocitrate + NADP+ <=> Oxalosuccinate + NADPH + H+ (R01899, EC 1.1.1.42). Catalysed by isocitrate dehydrogenase: CGK93_06345.
Oxalosuccinate <=> 2-Oxoglutarate. Oxalosuccinate <=> 2-Oxoglutarate + CO2 (R00268, EC 1.1.1.42). Catalysed by isocitrate dehydrogenase: CGK93_06345.
2-Oxoglutarate <=> L-Glutamate. L-Glutamate + NADP+ + H2O <=> 2-Oxoglutarate + Ammonia + NADPH + H+ (R00248, EC 1.4.1.13, 1.4.1.4). Catalysed by glutamate dehydrogenase (NADP+): CGK93_18665; glutamate synthase (NADPH) small chain: gltD (CGK93_09670).
L-Lysine <=> D-Lysine (R00460, EC 5.1.1.10). Catalysed by amino-acid racemase: alr (CGK93_23190).
trans-Cinnamate <=> cis-3-(3-Carboxyethenyl)-3,5-cyclohexadiene-1,2-diol. trans-Cinnamate + Oxygen + NADH + H+ <=> cis-3-(3-Carboxyethenyl)-3,5-cyclohexadiene-1,2-diol + NAD+ (R06783, EC 1.14.12.19). Catalysed by 3-phenylpropionate/trans-cinnamate dioxygenase ferredoxin reductase component: CGK93_07130.
Acetate <=> Acetyl-CoA. ATP + Acetate + CoA <=> AMP + Diphosphate + Acetyl-CoA (R00235, EC 6.2.1.1). Catalysed by acetyl-CoA synthetase: CGK93_02595, acs (CGK93_18850).
Formate + Tetrahydrofolate <=> 10-Formyltetrahydrofolate. Tetrahydrofolate + Formate + ATP <=> ADP + Orthophosphate + 10-Formyltetrahydrofolate (R00943, EC 6.3.4.3). Catalysed by formate--tetrahydrofolate ligase: CGK93_16525.
10-Formyltetrahydrofolate <=> 5,10-Methenyltetrahydrofolate. 5,10-Methenyltetrahydrofolate + H2O <=> 10-Formyltetrahydrofolate + H+ (R01655, EC 3.5.4.9). Catalysed by methylenetetrahydrofolate dehydrogenase (NADP+) / methenyltetrahydrofolate cyclohydrolase: CGK93_02460, CGK93_06495, CGK93_11095.
5,10-Methenyltetrahydrofolate <=> 5,10-Methylenetetrahydrofolate. 5,10-Methylenetetrahydrofolate + NADP+ <=> 5,10-Methenyltetrahydrofolate + NADPH (R01220, EC 1.5.1.5). Catalysed by methylenetetrahydrofolate dehydrogenase (NADP+) / methenyltetrahydrofolate cyclohydrolase: CGK93_02460, CGK93_06495, CGK93_11095.
L-Lysine <=> Cadaverine. L-Lysine <=> Cadaverine + CO2 (R00462, EC 4.1.1.18). Catalysed by lysine decarboxylase: CGK93_01525.
(2R)-O-Phospho-3-sulfolactate <=> (2R)-3-Sulfolactate. (2R)-O-Phospho-3-sulfolactate + H2O <=> (2R)-3-Sulfolactate + Orthophosphate (R05789, EC 3.1.3.71). Catalysed by 2-phosphosulfolactate phosphatase: CGK93_19895.
(2R)-3-Sulfolactate <=> 3-Sulfopyruvate. (2R)-3-Sulfolactate + NAD+ <=> 3-Sulfopyruvate + NADH + H+ (R07136, EC 1.1.1.37). Catalysed by malate dehydrogenase: CGK93_03060.
L-Aspartate <=> 4-Phospho-L-aspartate. ATP + L-Aspartate <=> ADP + 4-Phospho-L-aspartate (R00480, EC 2.7.2.4). Catalysed by aspartate kinase: CGK93_03450.
4-Phospho-L-aspartate <=> L-Aspartate 4-semialdehyde. L-Aspartate 4-semialdehyde + Orthophosphate + NADP+ <=> 4-Phospho-L-aspartate + NADPH + H+ (R02291, EC 1.2.1.11). Catalysed by aspartate-semialdehyde dehydrogenase: asd (CGK93_17050).
L-Ribulose 5-phosphate <=> D-Xylulose 5-phosphate (R05850, EC 5.1.3.4). Catalysed by L-ribulose-5-phosphate 4-epimerase: CGK93_20755.
D-Galacturonate <=> D-Tagaturonate (R01983, EC 5.3.1.12). Catalysed by glucuronate isomerase: CGK93_02845.
3-Oxopropanoate <=> Acetyl-CoA. 3-Oxopropanoate + CoA + NAD+ <=> Acetyl-CoA + CO2 + NADH + H+ (R00705, EC 1.2.1.18, 1.2.1.27). Catalysed by malonate-semialdehyde dehydrogenase (acetylating) / methylmalonate-semialdehyde dehydrogenase: mmsA (CGK93_02525), mmsA (CGK93_03100), mmsA (CGK93_12840).
3-Oxopropanoate <=> Acetyl-CoA. 3-Oxopropanoate + CoA + NADP+ <=> Acetyl-CoA + CO2 + NADPH + H+ (R00706, EC 1.2.1.18). Catalysed by malonate-semialdehyde dehydrogenase (acetylating) / methylmalonate-semialdehyde dehydrogenase: mmsA.
Glycolate <=> Glyoxylate. Glycolate + Oxygen <=> Glyoxylate + Hydrogen peroxide (R00475, EC 1.1.3.15). Catalysed by glycolate dehydrogenase FAD-linked subunit: CGK93_04680.
Glycolate <=> Glyoxylate. Glycolate + Acceptor <=> Glyoxylate + Reduced acceptor (R00476, EC 1.1.99.14). Catalysed by glycolate dehydrogenase FAD-linked subunit: CGK93_04680.
Glycolate <=> Glyoxylate. Glycolate + NAD+ <=> Glyoxylate + NADH + H+ (R00717, EC 1.1.1.26). Catalysed by glyoxylate reductase: CGK93_11560.
(S)-Malate <=> Glyoxylate. (S)-Malate + CoA <=> Acetyl-CoA + H2O + Glyoxylate (R00472, EC 2.3.3.9). Catalysed by malate synthase: CGK93_19105.
Pyruvate <=> Phosphoenolpyruvate. ATP + Pyruvate <=> ADP + Phosphoenolpyruvate (R00200, EC 2.7.1.40). Catalysed by pyruvate kinase: pyk (CGK93_09675).
Pyruvate <=> Acetyl-CoA. Pyruvate + CoA + NAD+ <=> Acetyl-CoA + CO2 + NADH + H+ (R00209, EC 1.2.1.104). Catalysed by pyruvate dehydrogenase E1 component: aceE (CGK93_14310), aceE (CGK93_19010); dihydrolipoyl dehydrogenase: lpdA (CGK93_09035); pyruvate dehydrogenase E2 component (dihydrolipoyllysine-residue acetyltransferase): sucB (CGK93_09030).
Pyruvate + Succinate semialdehyde <=> 2,4-Dihydroxyhept-2-enedioate. Succinate semialdehyde + Pyruvate <=> 2,4-Dihydroxyhept-2-enedioate (R01647, EC 4.1.2.52). Catalysed by 4-hydroxy-2-oxoheptanedioate aldolase: CGK93_21735.
Succinate semialdehyde <=> Succinate. Succinate semialdehyde + NAD+ + H2O <=> Succinate + NADH + H+ (R00713, EC 1.2.1.16). Catalysed by succinate-semialdehyde dehydrogenase / glutarate-semialdehyde dehydrogenase: CGK93_03410, CGK93_06985, CGK93_11080.
Succinate semialdehyde <=> Succinate. Succinate semialdehyde + NADP+ + H2O <=> Succinate + NADPH + H+ (R00714, EC 1.2.1.16, 1.2.1.79). Catalysed by succinate-semialdehyde dehydrogenase / glutarate-semialdehyde dehydrogenase: CGK93_03410, CGK93_06985, CGK93_11080.
(S)-3-Hydroxybutanoyl-CoA <=> Acetoacetyl-CoA. (S)-3-Hydroxybutanoyl-CoA + NADP+ <=> Acetoacetyl-CoA + NADPH + H+ (R01976, EC 1.1.1.157). Catalysed by 3-hydroxybutyryl-CoA dehydrogenase: CGK93_05745, CGK93_18255.
4-Methylcatechol <=> 3-Methyl-cis,cis-hexadienedioate. 4-Methylcatechol + Oxygen <=> 3-Methyl-cis,cis-hexadienedioate (R05299, EC 1.13.11.1). Catalysed by catechol 1,2-dioxygenase: catA.
Oxaloacetate <=> Phosphoenolpyruvate. GTP + Oxaloacetate <=> GDP + Phosphoenolpyruvate + CO2 (R00431, EC 4.1.1.32). Catalysed by phosphoenolpyruvate carboxykinase (GTP): CGK93_04355.
Oxaloacetate <=> Phosphoenolpyruvate. ITP + Oxaloacetate <=> IDP + Phosphoenolpyruvate + CO2 (R00726, EC 4.1.1.32). Catalysed by phosphoenolpyruvate carboxykinase (GTP): CGK93_04355.
Adipate semialdehyde <=> Adipate. Adipate semialdehyde + NADP+ + H2O <=> Adipate + NADPH + H+ (R05099, EC 1.2.1.4). Catalysed by NADP-dependent aldehyde dehydrogenase: CGK93_18625.
L-Glutamate <=> L-Glutamine. 2 L-Glutamate + NADP+ <=> L-Glutamine + 2-Oxoglutarate + NADPH + H+ (R00114, EC 1.4.1.13). Catalysed by glutamate synthase (NADPH) small chain: gltD.
L-Glutamate <=> 2-Oxoglutarate. L-Glutamate + NAD+ + H2O <=> 2-Oxoglutarate + Ammonia + NADH + H+ (R00243, EC 1.4.1.2). Catalysed by glutamate dehydrogenase: CGK93_15540.
2-Oxoglutarate <=> Succinyl-CoA. 2-Oxoglutarate + CoA + NAD+ <=> Succinyl-CoA + CO2 + NADH + H+ (R08549, EC 1.2.1.105). Catalysed by dihydrolipoyl dehydrogenase: lpdA; multifunctional 2-oxoglutarate metabolism enzyme: CGK93_15290.
4-Aminobutanoate <=> Succinate semialdehyde. 4-Aminobutanoate + 2-Oxoglutarate <=> Succinate semialdehyde + L-Glutamate (R01648, EC 2.6.1.19). Catalysed by 4-aminobutyrate aminotransferase / (S)-3-amino-2-methylpropionate transaminase / 5-aminovalerate transaminase: gabT.
L-Glutamate <=> L-Glutamyl-tRNA(Glu). tRNA(Glu) + L-Glutamate + ATP <=> L-Glutamyl-tRNA(Glu) + Diphosphate + AMP (R05578, EC 6.1.1.17). Catalysed by glutamyl-tRNA synthetase: CGK93_21225.
L-Glutamyl-tRNA(Glu) <=> (S)-4-Amino-5-oxopentanoate. L-Glutamyl-tRNA(Glu) + NADPH + H+ <=> (S)-4-Amino-5-oxopentanoate + tRNA(Glu) + NADP+ (R04109, EC 1.2.1.70). Catalysed by glutamyl-tRNA reductase: CGK93_15900.
(S)-4-Amino-5-oxopentanoate <=> 5-Aminolevulinate. 5-Aminolevulinate <=> (S)-4-Amino-5-oxopentanoate (R02272, EC 5.4.3.8). Catalysed by glutamate-1-semialdehyde 2,1-aminomutase: hemL (CGK93_15855).
5-Aminolevulinate <=> Porphobilinogen. 2 5-Aminolevulinate <=> Porphobilinogen + 2 H2O (R00036, EC 4.2.1.24). Catalysed by porphobilinogen synthase: CGK93_15865.
Porphobilinogen <=> Hydroxymethylbilane. 4 Porphobilinogen + H2O <=> Hydroxymethylbilane + 4 Ammonia (R00084, EC 2.5.1.61). Catalysed by hydroxymethylbilane synthase: CGK93_15875.
Hydroxymethylbilane <=> Uroporphyrinogen III. Hydroxymethylbilane <=> Uroporphyrinogen III + H2O (R03165, EC 4.2.1.75). Catalysed by uroporphyrinogen-III synthase: CGK93_07250, CGK93_15870.
Uroporphyrinogen III <=> Precorrin 2. 2 S-Adenosyl-L-methionine + Uroporphyrinogen III <=> 2 S-Adenosyl-L-homocysteine + Precorrin 2 (R03194, EC 2.1.1.107). Catalysed by uroporphyrin-III C-methyltransferase / precorrin-2 dehydrogenase / sirohydrochlorin ferrochelatase: cobA (CGK93_17480); uroporphyrin-III C-methyltransferase: cobA (CGK93_07255).
Precorrin 2 <=> Sirohydrochlorin. Precorrin 2 + NAD+ <=> Sirohydrochlorin + NADH + H+ (R03947, EC 1.3.1.76). Catalysed by uroporphyrin-III C-methyltransferase / precorrin-2 dehydrogenase / sirohydrochlorin ferrochelatase: cobA.
Isocitrate <=> Glyoxylate. Isocitrate <=> Succinate + Glyoxylate (R00479, EC 4.1.3.1). Catalysed by isocitrate/methylisocitrate lyase: CGK93_03820.
3-Phospho-D-glycerate <=> 3-Phosphonooxypyruvate. 3-Phospho-D-glycerate + NAD+ <=> 3-Phosphonooxypyruvate + NADH + H+ (R01513, EC 1.1.1.95). Catalysed by D-3-phosphoglycerate dehydrogenase / 2-oxoglutarate reductase: CGK93_14675, CGK93_22335.
D-Fructose 6-phosphate <=> D-Fructose 1,6-bisphosphate. Diphosphate + D-Fructose 6-phosphate <=> Orthophosphate + D-Fructose 1,6-bisphosphate (R00764, EC 2.7.1.90). Catalysed by ATP-dependent phosphofructokinase / diphosphate-dependent phosphofructokinase: CGK93_16960.
D-Ribose 5-phosphate <=> 5-Phospho-alpha-D-ribose 1-diphosphate. ATP + D-Ribose 5-phosphate <=> AMP + 5-Phospho-alpha-D-ribose 1-diphosphate (R01049, EC 2.7.6.1). Catalysed by ribose-phosphate pyrophosphokinase: CGK93_07050.
L-Serine <=> O-Acetyl-L-serine. L-Serine + Acetyl-CoA <=> O-Acetyl-L-serine + CoA (R00586, EC 2.3.1.30). Catalysed by serine O-acetyltransferase: cysE (CGK93_13885).
Hydrogen sulfide + O-Acetyl-L-serine <=> Acetate + L-Cysteine. O-Acetyl-L-serine + Hydrogen sulfide <=> L-Cysteine + Acetate (R00897, EC 2.5.1.47). Catalysed by cysteine synthase: cysK (CGK93_13880), CGK93_15250.
L-Serine <=> 5,10-Methylenetetrahydromethanopterin. L-Serine + 5,6,7,8-Tetrahydromethanopterin <=> 5,10-Methylenetetrahydromethanopterin + Glycine + H2O (R09099, EC 2.1.2.1). Catalysed by glycine hydroxymethyltransferase: CGK93_06490, CGK93_21280, CGK93_22505.
2-Phospho-D-glycerate <=> 3-Phospho-D-glycerate (R01518, EC 5.4.2.11). Catalysed by 2,3-bisphosphoglycerate-dependent phosphoglycerate mutase: CGK93_04530.
alpha-D-Glucose 6-phosphate <=> beta-D-Fructose 6-phosphate (R02740, EC 5.3.1.9). Catalysed by glucose-6-phosphate isomerase: CGK93_12220.
